One subsystem of ST32111_grampos_2022gapclosed (jeremymchacon/comets_protocols), a genome-scale metabolic model of an organism or community that the file does not name: 20 reactions and 15 genes.
The model file names no subsystems; reactions are grouped by the subsystem or pathway that their identifiers have in BiGG, VMH, KEGG or MetaCyc, so a group may be only a fragment of its pathway.

1. 3-hydroxypimeloyl-CoA dehydrogenase, EC 1.1.1.35
   NAD+ + 3-Hydroxypimelyl-CoA <-> H+ + NADH + 3-Oxopimeloyl-CoA  (cytosol)
   Genes: G_ST2785555012 or ST2785559879

2. Oxopimelylcoa:glutarylcoa acyltransferase, EC 2.3.1.16
   CoA + 3-Oxopimeloyl-CoA <-> Acetyl-CoA + 5 H+ + Glutaryl-CoA  (cytosol)
   Genes: ST2785553843

3. Benzyl alcohol dehydrogenase, EC 1.1.1.90
   NAD+ + Benzyl alcohol <-> H+ + NADH + Benzaldehyde  (cytosol)

4. Benzaldehyde dehydrogenase, EC 1.2.1.29
   H2O + NAD+ + Benzaldehyde -> 2 H+ + NADH + Benzoate  (cytosol)
   Genes: G_ST2785553842 or ST2785554738

5. Benzoate CoA ligase, EC 6.2.1.25
   ATP + CoA + 4 H+ + Benzoate -> AMP + Diphosphate + Benzoyl-CoA  (cytosol)
   Genes: ST2785559146

6. BenzoylCoA reductase (Ech associated, periplasm) 6 protons
   6 H+ [periplasm] + Benzoyl-CoA [cytosol] + Ferredoxin (reduced form 4:2) [cytosol] <-> 4 H+ [cytosol] + Cyclohexa-1,5-dienecarbonyl-CoA [cytosol] + Ferredoxin (oxidized form 4:2) [cytosol]
   Genes: ST2785553925

7. Cyclohexa-1,5-dienecarbonyl-CoA hydro-lyase, EC 4.2.1.100
   H2O + Cyclohexa-1,5-dienecarbonyl-CoA <-> 6-Hydroxycyclohex-1-ene-1-carboxyl-CoA  (cytosol)

8. 6-hydroxycyclohex-1-ene-1-carbonyl CoA dehydrogenase, EC 1.1.1.368
   NAD+ + 6-Hydroxycyclohex-1-ene-1-carboxyl-CoA <-> 5 H+ + NADH + 6-oxocyclohex-1-ene-1-carboxyl-CoA  (cytosol)

9. Benzoylsuccinyl-CoA thiolase
   CoA + 4 H+ + O-Succinylbenzoyl-CoA <-> Succinyl-CoA + Benzoyl-CoA  (cytosol)

10. Succinyl:benzoate CoA transferase
   4 H+ + Succinyl-CoA + Benzoate <-> Succinate + Benzoyl-CoA  (cytosol)
   Genes: ST2785554587

11. Benzylsuccinate CoA-transferase, EC 2.8.3.15
   Succinyl-CoA + Benzylsuccinate <-> Succinate + Benzylsuccinyl-CoA  (cytosol)
   Genes: ST2785558005

12. Succinyl:4-hydroxybenzoate CoA transferase
   4-Hydroxybenzoate + Succinyl-CoA <-> Succinate + 4 hydroxybenoyl CoA  (cytosol)
   Genes: ST2785554587

13. 4-hydroxybenzoylCoA reducatse
   6 H+ + 4 hydroxybenoyl CoA + Ferredoxin (reduced form 4:2) -> H2O + Benzoyl-CoA + Ferredoxin (oxidized form 4:2)  (cytosol)
   Genes: G_ST2785554355 and ST2785556550 and ST2785558592

14. Benzylsuccinyl-CoA dehydrogenase
   FADH2 + E-Phenylitaconyl-CoA -> FAD + Benzylsuccinyl-CoA  (cytosol)
   Genes: ST2785553758

15. Benzylsuccinate synthase, EC 4.1.99.11
   Fumarate + Toluene <-> Benzylsuccinate  (cytosol)

16. 6-oxo-cyclohex-1-ene-carbonyl-CoA hydrolase, EC 3.7.1.21
   3-Hydroxypimelyl-CoA -> 4 H+ + 2 H2O + 6-oxocyclohex-1-ene-1-carboxyl-CoA  (cytosol)

17. Phenylitaconyl-CoA hydratase, EC 4.2.1.-
   H2O + E-Phenylitaconyl-CoA <-> (Hydroxymethylphenyl)succinyl-CoA  (cytosol)
   Genes: ST2785559043

18. 2-[hydroxy(phenyl)methyl]-succinyl-CoA dehydrogenase
   NAD+ + (Hydroxymethylphenyl)succinyl-CoA <-> H+ + NADH + O-Succinylbenzoyl-CoA  (cytosol)
   Genes: ST2785558717

19. VNDH 2, EC 1.2.1.64
   H2O + NAD+ + 4-Hydroxybenzaldehyde -> 4-Hydroxybenzoate + 2 H+ + NADH  (cytosol)
   Genes: ST2785554738

20. 4-hydroxybenzoate--coenzyme A ligase, EC 6.2.1.27
   4-Hydroxybenzoate + ATP + CoA -> AMP + Diphosphate + 4 hydroxybenoyl CoA  (cytosol)
   Genes: ST2785559146

Genes: G_ST2785555012, ST2785559879, G_ST2785554355, ST2785556550, ST2785558592, ST2785559146, ST2785553925, G_ST2785553842, ST2785554738, ST2785553758, ST2785558005, ST2785558717, ST2785553843, ST2785559043, ST2785554587

Subsystem: Aromatic Compound degradation